sucrose degradation II (sucrose synthase) in an organism or community that the file does not name
Subsystem of UTI89 (PaulineGHG/aucomana), a genome-scale metabolic model of an organism or community that the file does not name. It holds 4 reactions and 8 genes.

1. hypothetical protein
   β-D-fructofuranose + ATP -> H+ + β-D-fructofuranose 6-phosphate + ADP  (cytosol)
   Genes: (UTI89_C0415) or (UTI89_C3698 and UTI89_C3691)

2. glucose-6-phosphate isomerase
   D-glucopyranose 6-phosphate <-> β-D-fructofuranose 6-phosphate  (cytosol)
   Genes: UTI89_C4593

3. putative UTP--glucose-1-phosphate uridylyltransferase
   α-D-glucopyranose 1-phosphate + H+ + UTP <-> UDP-α-D-glucose + diphosphate  (cytosol)
   Genes: (UTI89_C1432) or (UTI89_C2314)

4. phosphoglucomutase
   α-D-glucopyranose 1-phosphate <-> D-glucopyranose 6-phosphate  (cytosol)
   Genes: (UTI89_C0693) or (UTI89_C3608)

Genes: UTI89_C0415, UTI89_C3698, UTI89_C3691, UTI89_C1432, UTI89_C2314, UTI89_C4593, UTI89_C0693, UTI89_C3608